One subsystem of AGORA2 Enterococcus faecalis T17, a genome-scale metabolic model of Enterococcus faecalis T17, version 2.01: 4 reactions and 6 genes.

1. Citrate Lyase, EC 4.1.3.6
   Citrate => Acetate + Oxaloacetate  (cytosol)
   Genes: WMQ_RS03690 or WMQ_RS03685 or WMQ_RS03695

2. Malate Dehydrogenase, EC 1.1.1.299, 1.1.1.37
   L-malate + NAD+ <=> H+ + NADH + Oxaloacetate  (cytosol)
   Genes: 1169292.3.254_38.peg or 1169292.3.560_38.peg

3. fumarate reductase, EC 1.3.99.1
   Fumarate + Ubiquinol-8 => Ubiquinone-8 + Succinate  (cytosol)

4. succinate dehydrogenase, EC 1.3.5.2
   FAD + Succinate <=> FADH2 + Fumarate  (cytosol)
   Genes: WMQ_RS14805

Subsystem: Citric acid cycle